P1_A7 (Mvgnu/glyclact): Iron uptake and metabolism
Organism: an organism or community that the file does not name
9 reactions and 9 genes.
The model file names no subsystems; reactions are grouped by the subsystem or pathway that their identifiers have in BiGG, VMH, KEGG or MetaCyc, so a group may be only a fragment of its pathway.

1. L Aspartate 3 hydroxylase (ASP3H)
   2-Oxoglutarate + L-Aspartate + O2 → Erythro 3 HydroxyL aspartate + CO2 + Succinate  (cytosol)
   Genes: KGOJKEHJ_02754

2. Ferribactin synthase  P putida specific (FBACS)
   L-2,4-Diaminobutanoate + Erythro 3 HydroxyL aspartate + L-Aspartate + Glycine + N5 hydroxyL ornithine + Ornithine + L-Serine + H+ → Ferribactin Pputida KT2440 specific + 6 H2O  (cytosol)
   Genes: KGOJKEHJ_00691 and KGOJKEHJ_01747 and KGOJKEHJ_01748 and KGOJKEHJ_02755

3. Iron transport from ferric dicitrate via ABC system  periplasm (FE3DCIT2abcpp)
   ATP [cytosol] + Fe(III)dicitrate [periplasm] + H2O [cytosol] → ADP [cytosol] + Fe(III)dicitrate [cytosol] + H+ [cytosol] + Phosphate [cytosol]
   Genes: KGOJKEHJ_00131

4. Ferric dicitrate chelation (FE3DCITCH)
   2 Citrate + Iron (Fe3+) ⇌ Fe(III)dicitrate  (cytosol)
   Genes: none (spontaneous)

5. L ornithine 5 monooxygenase (ORN5O)
   Nicotinamide adenine dinucleotide - reduced + O2 + Ornithine → H2O + N5 hydroxyL ornithine + Nicotinamide adenine dinucleotide  (cytosol)

6. Pyoverdine maduration I (PYOVDM1)
   Ferribactin Pputida KT2440 specific → Pyoverdine precursor I  (periplasm)

7. Pyoverdine maduration 2 (PYOVDM2)
   Pyoverdine precursor I → Pyoverdine P putida specific  (periplasm)

8. Pyoverdine export system (PYOVD2tex)
   ATP [cytosol] + H2O [cytosol] + Pyoverdine P putida specific [periplasm] → ADP [cytosol] + H+ [cytosol] + Phosphate [cytosol] + Pyoverdine P putida specific [extracellular space]
   Genes: KGOJKEHJ_00958 and KGOJKEHJ_01145 and KGOJKEHJ_04069

9. Ferripyoverdine complex formation  P putida KT2440 specific (FE3PYOVDL2)
   Iron (Fe3+) + Pyoverdine P putida specific ⇌ Ferrypyoverdine P putida KT2440 specific  (extracellular space)
   Genes: none (spontaneous)

Genes: KGOJKEHJ_02754, KGOJKEHJ_00691, KGOJKEHJ_01747, KGOJKEHJ_01748, KGOJKEHJ_02755, KGOJKEHJ_00131, KGOJKEHJ_00958, KGOJKEHJ_01145, KGOJKEHJ_04069